One subsystem of Path2Models BMID000000140853, a genome-scale metabolic model of Solibacter usitatus (strain Ellin6076): 4 reactions and 9 genes.
The model assigns no subsystems; reactions are grouped by the KEGG pathway of their KEGG reaction, so a group may be only a fragment of its pathway. Arrows are two-way because the pipeline did not curate directions.

1. acetaldehyde:NAD+ oxidoreductase (CoA-acetylating), EC 1.2.1.10
   H(+) + NADH(2-) + acetyl-CoA(4-) ⇌ CoA + acetaldehyde + NAD(+)  (intracellular)
   Genes: Acid_1333 or MetaCyc_GHSK_386_MONOMER or MetaCyc_GHSK_973_MONOMER or MetaCyc_GHSK_1345_MONOMER or MetaCyc_GHSK_2101_MONOMER or MetaCyc_GHSK_5129_MONOMER or MetaCyc_GHSK_6587_MONOMER

2. 2-Hydroxy-5-methyl-cis,cis-muconate 2-Oxo-5-methyl-cis-muconate isomerase, EC 5.3.2.-
   2-Hydroxy-5-methyl-cis,cis-muconate ⇌ 5-methyl-2-oxo-3-hexene-1,6-dioate  (intracellular)
   Genes: Acid_3302 or Acid_3767

3. R05297, EC 4.2.1.132, 4.2.1.80
   2-Hydroxy-cis-hex-2,4-dienoate + H2O ⇌ 4-hydroxy-2-oxohexanoate  (intracellular)

4. R05298, EC 4.1.3.-, 4.1.3.39
   pyruvate + propanal ⇌ 4-hydroxy-2-oxohexanoate  (intracellular)

Genes: Acid_1333, MetaCyc_GHSK_386_MONOMER, MetaCyc_GHSK_973_MONOMER, MetaCyc_GHSK_1345_MONOMER, MetaCyc_GHSK_2101_MONOMER, MetaCyc_GHSK_5129_MONOMER, MetaCyc_GHSK_6587_MONOMER, Acid_3302, Acid_3767

Subsystem: Xylene degradation